Path2Models BMID000000140312: Primary bile acid biosynthesis
Organism: Brachyspira hyodysenteriae (strain ATCC 49526 / WA1)
1 reaction and 1 gene.
The model assigns no subsystems; reactions are grouped by the KEGG pathway of their KEGG reaction, so a group may be only a fragment of its pathway. Arrows are two-way because the pipeline did not curate directions.

- glycocholate + H2O <-> glycine + cholate in the intracellular. Glycocholate amidohydrolase (EC 3.5.1.24), encoded by MetaCyc_GJI7_1178_MONOMER.